Cardiolipin Biosynthesis CL(14:0/18:2(9Z,12Z)/18:2(9Z,12Z)/18:2(9Z,12Z)) (SMP0096858, PW097881)

Organism: Drosophila melanogaster
Category: Metabolic

Summary
Cardiolipin (CL) is an important component of the inner mitochondrial membrane where it constitutes about 20% of the total lipid composition. It is essential for the optimal function of numerous enzymes that are involved in mitochondrial energy metabolism (Wikipedia). Cardiolipin biosynthesis occurs mainly in the mitochondria, but there also exists an alternative synthesis route for CDP-diacylglycerol that takes place in the endoplasmic reticulum. This second route may supplement this pathway. All membrane-localized enzymes are coloured dark green in the image. First, dihydroxyacetone phosphate (or glycerone phosphate) from glycolysis is used by the cytosolic enzyme glycerol-3-phosphate dehydrogenase [NAD(+)] to synthesize sn-glycerol 3-phosphate. Second, the mitochondrial outer membrane enzyme glycerol-3-phosphate acyltransferase esterifies an acyl-group to the sn-1 position of sn-glycerol 3-phosphate to form 1-acyl-sn-glycerol 3-phosphate (lysophosphatidic acid or LPA). Third, the enzyme 1-acyl-sn-glycerol-3-phosphate acyltransferase converts LPA into phosphatidic acid (PA or 1,2-diacyl-sn-glycerol 3-phosphate) by esterifying an acyl-group to the sn-2 position of the glycerol backbone. PA is then transferred to the inner mitochondrial membrane to continue cardiolipin synthesis. Fourth, magnesium-dependent phosphatidate cytidylyltransferase catalyzes the conversion of PA into CDP-diacylglycerol. Fifth, CDP-diacylglycerol--glycerol-3-phosphate 3-phosphatidyltransferase synthesizes phosphatidylglycerophosphate (PGP). Sixth, phosphatidylglycerophosphatase and protein-tyrosine phosphatase dephosphorylates PGP to form phosphatidylglycerol (PG). Last, cardiolipin synthase catalyzes the synthesis of cardiolipin by transferring a phosphatidyl group from a second CDP-diacylglycerol to PG. It requires a divalent metal cation cofactor.

Proteins
Phosphatidate cytidylyltransferase (CdsA-RA, B6IDT4); BcDNA.GH07066 (mino, Q9Y137); 1-acyl-sn-glycerol-3-phosphate acyltransferase (Agpat1, Q9VYJ4); Glycerol-3-phosphate dehydrogenase [NAD(+)], cytoplasmic (Gpdh, Q9VML0); CDP-diacylglycerol--glycerol-3-phosphate 3-phosphatidyltransferase (PL D, Q9VE36); Phosphatidylglycerophosphatase and protein-tyrosine phosphatase 1 (PTPMT1, Q9VCI6); Probable cardiolipin synthase (CMP-forming) (CLS, Q9VBN4)

Metabolites
CDP-DG(14:0/18:2(9Z,12Z)); CDP-DG(18:2(9Z,12Z)/18:2(9Z,12Z)); CL(14:0/18:2(9Z,12Z)/18:2(9Z,12Z)/18:2(9Z,12Z)); Coenzyme A; Cytidine monophosphate; Cytidine triphosphate; Dihydroxyacetone phosphate; Glycerol 3-phosphate; Hydrogen Ion; LPA(14:0/0:0); Linoleoyl-CoA; NAD; NADH; PA(14:0/18:2(9Z,12Z)); PG(14:0/18:2(9Z,12Z)); PGP(14:0/18:2(9Z,12Z)); Phosphate; Pyrophosphate; Tetradecanoyl-CoA; Water

Steps
1. NADH + Dihydroxyacetone phosphate + Hydrogen Ion => NAD + Glycerol 3-phosphate; enzyme: Glycerol-3-phosphate dehydrogenase [NAD(+)], cytoplasmic (Gpdh)
2. Tetradecanoyl-CoA + Glycerol 3-phosphate => Coenzyme A + LPA(14:0/0:0); enzyme: BcDNA.GH07066 (mino)
3. Linoleoyl-CoA + LPA(14:0/0:0) => Coenzyme A + PA(14:0/18:2(9Z,12Z)); enzyme: 1-acyl-sn-glycerol-3-phosphate acyltransferase (Agpat1)
4. Transport: PA(14:0/18:2(9Z,12Z)) [Mitochondrial Outer Membrane] => PA(14:0/18:2(9Z,12Z)) [Mitochondrial Inner Membrane]
5. Cytidine triphosphate + PA(14:0/18:2(9Z,12Z)) => CDP-DG(14:0/18:2(9Z,12Z)) + Pyrophosphate; enzyme: Phosphatidate cytidylyltransferase (CdsA-RA); EC 2.7.7.41
6. CDP-DG(14:0/18:2(9Z,12Z)) + Glycerol 3-phosphate => PGP(14:0/18:2(9Z,12Z)) + Cytidine monophosphate; enzyme: CDP-diacylglycerol--glycerol-3-phosphate 3-phosphatidyltransferase (PL D); EC 2.7.8.5
7. PGP(14:0/18:2(9Z,12Z)) + Water => PG(14:0/18:2(9Z,12Z)) + Phosphate; enzyme: Phosphatidylglycerophosphatase and protein-tyrosine phosphatase 1 (PTPMT1)
8. CDP-DG(18:2(9Z,12Z)/18:2(9Z,12Z)) + PG(14:0/18:2(9Z,12Z)) => Cytidine monophosphate + CL(14:0/18:2(9Z,12Z)/18:2(9Z,12Z)/18:2(9Z,12Z)); enzyme: Probable cardiolipin synthase (CMP-forming) (CLS)

Linked pathways
Glycolysis via Dihydroxyacetone phosphate

References
PMID 21676256, PMID 22409430